One subsystem of Core39765.1 SEED model (ModelSEED/ProjectNotebooks), a genome-scale metabolic model of Hydrogenovibrio crunogenus: 5 reactions and 5 genes.

- H2O + NAD + D-Erythrose4-phosphate ⇌ NADH + 2 H+ + 4-Phosphoerythronate in the cytosol. D-erythrose 4-phosphate:NAD+ oxidoreductase (EC 1.2.1.72), encoded by peg.2131.
- O2 + Pyridoxine phosphate → Pyridoxal phosphate + H2O2 in the cytosol. Pyridoxine 5-phosphate:oxygen oxidoreductase (deaminating) (EC 1.4.3.5), encoded by (peg.1247) or (peg.27).
- H2O + O2 + Pyridoxamine phosphate → NH3 + Pyridoxal phosphate + H2O2 in the cytosol. Pyridoxamine-5'-phosphate:oxygen oxidoreductase (deaminating) (EC 1.4.3.5), encoded by (peg.1247) or (peg.27).
- NAD + 4-(Phosphonooxy)-threonine ⇌ NADH + H+ + 2-Amino-3-oxo-4-phosphonooxybutyrate in the cytosol. NAD-dependent threonine 4-phosphate dehydrogenase (EC 1.1.1.262), encoded by peg.355.
- 2-Oxoglutarate + 4-(Phosphonooxy)-threonine ⇌ L-Glutamate + 2-Oxo-3-hydroxy-4-phosphobutanoate in the cytosol. O-Phospho-4-hydroxy-L-threonine:2-oxoglutarate aminotransferase (EC 2.6.1.52), encoded by peg.539.

Genes: peg.2131, peg.1247, peg.27, peg.355, peg.539

Subsystem: Pyridoxin (Vitamin B6) Biosynthesis